Pathway: Oxidative phosphorylation - Salmonella enterica subsp. enterica serovar Typhimurium U288
KEGG pathway setu00190
Organism: Salmonella enterica subsp. enterica serovar Typhimurium U288 (Prokaryotes > Bacteria > Enterobacteria > Salmonella)
Genes are placed on KEGG's reference pathway by orthology. The organism may not use every step.
Only part of this genome's gene assignments is listed here.
Class: Metabolism > Energy metabolism

## Reactions
  Succinate + Quinone => Fumarate + Hydroquinone. Quinone + Succinate <=> Hydroquinone + Fumarate (R02164, EC 1.3.5.1). Catalysed by succinate dehydrogenase flavoprotein subunit: sdhA (STU288_10740); succinate dehydrogenase iron-sulfur subunit: sdhB (STU288_10735); succinate dehydrogenase cytochrome b subunit: sdhC (STU288_10750); succinate dehydrogenase membrane anchor subunit: sdhD (STU288_10745); succinate dehydrogenase flavoprotein subunit: STU288_21810; succinate dehydrogenase iron-sulfur subunit: STU288_21805.
  Ubiquinone + NADH + H+ => Ubiquinol + NAD+. Ubiquinone + NADH + H+ + 4 H+ <=> Ubiquinol + NAD+ + 4 H+ (R11945, EC 7.1.1.2). Catalysed by NADH-quinone oxidoreductase subunit A: STU288_08025; NADH-quinone oxidoreductase subunit B: STU288_08020; NADH-quinone oxidoreductase subunit E: STU288_08010; NADH-quinone oxidoreductase subunit F: STU288_08005; NADH-quinone oxidoreductase subunit G: STU288_08000; NADH-quinone oxidoreductase subunit H: STU288_07995; NADH-quinone oxidoreductase subunit I: STU288_07990; NADH-quinone oxidoreductase subunit J: STU288_07985; NADH-quinone oxidoreductase subunit K: STU288_07980; NADH-quinone oxidoreductase subunit L: STU288_07975; NADH-quinone oxidoreductase subunit M: STU288_07970; NADH-quinone oxidoreductase subunit N: STU288_07965; NADH-quinone oxidoreductase subunit C/D: STU288_08015.

## Other genes on the map
  STU288_10695: hypothetical protein [K00424; EC 7.1.1.7]
  STU288_05325: cytochrome bd-II oxidase subunit 1 [K00425; EC 7.1.1.7]
  STU288_10705: cytochrome d terminal oxidase subunit 1 [K00425; EC 7.1.1.7]
  STU288_12590: putative terminal oxidase subunit I [K00425; EC 7.1.1.7]
  STU288_05330: cytochrome bd-II oxidase subunit 2 [K00426; EC 7.1.1.7]
  STU288_10700: cytochrome d ubiquinol oxidase subunit 2 [K00426; EC 7.1.1.7]
  STU288_12585: terminal oxidase subunit II [K00426; EC 7.1.1.7]
  STU288_08870: polyphosphate kinase [K00937; EC 2.7.4.1]
  STU288_22145: inorganic pyrophosphatase [K01507; EC 3.6.1.1]
  STU288_19580: ATP synthase, F0 subunit c [K02110]
  STU288_19565: F0F1 ATP synthase subunit alpha [K02111; EC 7.1.2.2, 7.2.2.1]
  STU288_19555: F0F1 ATP synthase subunit beta [K02112; EC 7.1.2.2, 7.2.2.1]
  atpC (STU288_19550): F-type H+-transporting ATPase subunit epsilon [K02114]
  STU288_12185: protoheme IX farnesyltransferase [K02257; EC 2.5.1.141]
  STU288_12165: cytochrome o ubiquinol oxidase subunit II [K02297; EC 7.1.1.3]
  STU288_12170: cytochrome o ubiquinol oxidase subunit I [K02298; EC 7.1.1.3]
  STU288_02385: respiratory NADH dehydrogenase 2 [K03885; EC 1.6.5.9]
  STU288_05335: hypothetical protein [K22501; EC 7.1.1.7]

## Modules complete in this genome
  Cytochrome bd ubiquinol oxidase (M00153)
  NADH:quinone oxidoreductase, prokaryotes (M00144)
  Succinate dehydrogenase, prokaryotes (M00149)
  F-type ATPase, prokaryotes and chloroplasts (M00157)
